One subsystem of KBase model GCF_001021045.1, a genome-scale metabolic model of Corynebacterium testudinoris: 7 reactions and 7 genes.
The model file names no subsystems; reactions are grouped by the subsystem or pathway that their identifiers have in BiGG, VMH, KEGG or MetaCyc, so a group may be only a fragment of its pathway.

- ATP + Toxopyrimidine <-> ADP + H+ + 4-Amino-5-phosphomethyl-2-methylpyrimidine in the cytosol. ATP:4-amino-5-hydroxymethyl-2-methylpyrimidine 5-phosphotransferase (EC 2.7.1.49), encoded by CTEST_RS06395.
- ATP + H+ + 4-Amino-5-phosphomethyl-2-methylpyrimidine <-> ADP + 4-Amino-2-methyl-5-diphosphomethylpyrimidine in the cytosol. ATP:4-amino-2-methyl-5-phosphomethylpyrimidine phosphotransferase (EC 2.7.4.7), encoded by CTEST_RS06395.
- 4-Methyl-5--2-phosphoethyl-thiazole + 4-Amino-2-methyl-5-diphosphomethylpyrimidine <-> PPi + Thiamine phosphate in the cytosol. 2-methyl-4-amino-5-hydroxymethylpyrimidine-diphosphate:4-methyl-5-(2-phosphoethyl)-thiazole 2-methyl-4-aminopyridine-5-methenyltransferase (EC 2.5.1.3), encoded by CTEST_RS06400 and CTEST_RS08330.
- ATP + H+ + Thiamine phosphate <-> ADP + TPP in the cytosol. ATP:thiamin-phosphate phosphotransferase (EC 2.7.4.16), encoded by CTEST_RS05825.
- Glycine -> 3 H+ + Iminoglycine in the cytosol. glycine oxidase (EC 1.4.3.19), encoded by CTEST_RS08335.
- Pyruvate + H+ + Glyceraldehyde3-phosphate -> CO2 + 1-deoxy-D-xylulose5-phosphate in the cytosol. 1-Deoxy-D-xylulose-5-phosphate pyruvate-lyase (carboxylating) (EC 2.2.1.7), encoded by CTEST_RS07525.
- ATP + 4-Methyl-5--2-hydroxyethyl-thiazole <-> ADP + H+ + 4-Methyl-5--2-phosphoethyl-thiazole in the cytosol. ATP:4-methyl-5-(2-hydroxyethyl)-thiazole 2-phosphotransferase (EC 2.7.1.50), encoded by CTEST_RS06405.

Subsystem: Thiamine metabolism